Fatty acid biosynthesis in Escherichia coli DEC9E
Subsystem of AGORA2 Escherichia coli DEC9E, a genome-scale metabolic model of Escherichia coli DEC9E, version 2.01. It holds 3 reactions and 1 gene.

1. 3-Hydroxy-OPC4-CoA :NAD+ Oxidoreductase (HOPC4OR)
   3-Hydroxy-OPC4-CoA + NAD+ ⇌ 3-Oxo-OPC4-CoA + H+ + NADH  (cytosol)
   Genes: BE89_RS11340

2. 3-Hydroxy-OPC6-CoA:NAD+ Oxidoreductase (HOPC6OR)
   3-Hydroxy-OPC6-CoA + NAD+ ⇌ 3-Oxo-OPC6-CoA + H+ + NADH  (cytosol)
   Genes: BE89_RS11340

3. 3-Hydroxy-OPC8-CoA:NAD+ Oxidoreductase (HOPC8OR)
   3-Hydroxy-OPC8-CoA + NAD+ ⇌ 3-Oxo-OPC8-CoA + H+ + NADH  (cytosol)
   Genes: BE89_RS11340